rosmarinic acid biosynthesis II in Phenylobacterium zucineum
Subsystem of Phenylobacterium-zucineum (paromita98/RECONSTRUCTION-OF-GENOME-SCALE-METABOLIC-MODEL), a genome-scale metabolic model of Phenylobacterium zucineum. It holds 5 reactions and 1 gene.

1. Phenyllactate:NAD+ oxidoreductase (rxn00997_c0), EC 1.1.1.110, 1.1.1.222
   NAD + PLCT ⇌ H+ + NADH + Phenylpyruvate  (cytosol)

2. Phenyllactate:NADP+ oxidoreductase (rxn00998_c0), EC 1.1.1.110, 1.1.1.222
   NADP + PLCT ⇌ H+ + NADPH + Phenylpyruvate  (cytosol)

3. 3,4-Dihydroxy-L-phenylalanine:2-oxoglutarate aminotransferase (rxn01496_c0), EC 2.6.1.49
   2-Oxoglutarate + L-Dopa ⇌ L-Glutamate + 3-(3,4-Dihydroxyphenyl)pyruvate  (cytosol)
   Genes: NC_011144_1_2827533_2826115

4. 4-hydroxyphenyllactate:NAD+ oxidoreductase (rxn02392_c0), EC 1.1.1.110, 1.1.1.222
   NAD + HPL ⇌ H+ + NADH + p-hydroxyphenylpyruvate  (cytosol)

5. 4-Hydroxyphenyllactate:NADP+ oxidoreductase (rxn02394_c0), EC 1.1.1.110, 1.1.1.222
   NADP + HPL ⇌ H+ + NADPH + p-hydroxyphenylpyruvate  (cytosol)